One subsystem of AGORA2 Mycoplasma hyopneumoniae J, a genome-scale metabolic model of Mycoplasma hyopneumoniae J, version 2.01: 7 reactions and 8 genes.
Reactions are grouped by the subsystem they have in other AGORA2 strains.

- Acetate + ATP ⇌ Acetyl phosphate + ADP in the cytoplasm. acetate kinase (EC 2.7.2.1), encoded by MHJ_RS02695 or MHJ_RS02695 [WP_011284253.1]. MetaNetX MNXR390.
- Acetyl-CoA + phosphate ⇌ Acetyl phosphate + CoA in the cytoplasm. phosphotransacetylase (EC 2.3.1.8), encoded by MHJ_RS02700 or MHJ_RS02700 [WP_011206340.1]. MetaNetX MNXR4502.
- (R)-Acetoin ⇌ (S)-Acetoin in the cytoplasm. (R)-Acetoin racemase, encoded by MHJ_RS02325 [WP_044284663.1] or MHJ_RS02975 or MHJ_RS00820 [WP_011206068.1] or MHJ_RS02975 [WP_011284299.1] or MHJ_RS00820.
- L-lactate → Acetaldehyde + Formate in the cytoplasm. S lactate acetaldehyde lyase formate forming, encoded by deoC [MHJ_RS02805].
- 2 Ferricytochrome c + L-lactate → 2 Ferrocytochrome C + 2 H+ + Pyruvate in the cytoplasm. L-Lactate dehydrogenase, irreversible, encoded by MHJ_RS02505 or MHJ_RS00740 or MHJ_RS00740 [WP_011283934.1].
- L-lactate + Ubiquinone-8 → Pyruvate + Ubiquinol-8 in the cytoplasm. L-Lactate dehydrogenase (ubiquinone) (EC 1.1.2.3), encoded by MHJ_RS00740 or MHJ_RS00740 [WP_011283934.1] or MHJ_RS02505. MetaNetX MNXR55668.
- L-lactate + Menaquinone 8 → Menaquinol 8 + Pyruvate in the cytoplasm. L-Lactate dehydrogenase (menaquinone) (EC 1.1.2.3), encoded by MHJ_RS02505 or MHJ_RS00740 [WP_011283934.1] or MHJ_RS00740. MetaNetX MNXR69304.

Subsystem: Pyruvate metabolism